Selenocompound metabolism in [Eubacterium] sp. CAG:192 (metagenomic species pangenome msp_0551)
Subsystem of Gut microbiome atlas model msp_0551, a genome-scale metabolic model of [Eubacterium] sp. CAG:192 (metagenomic species pangenome msp_0551). It holds 6 reactions.
The model file names no subsystems; reactions are grouped by the subsystem or pathway that their identifiers have in BiGG, VMH, KEGG or MetaCyc, so a group may be only a fragment of its pathway.

reaction | equation | compartment | EC | gene rule | PMID
Selenomethionine methanethiol-lyase (deaminating) | H2O + Selenomethionine ⇌ NH3 + 2-Oxobutyrate + Methaneselenol | cytosol | 4.4.1.11 | - | -
ATP:sulfate adenylyltransferase | ATP + Selenate ⇌ PPi + Adenylylselenate | cytosol | 2.7.7.4 | - | -
O-Succinyl-L-homoserine succinate-lyase (adding cysteine) | Selenocysteine + O-Succinylhomoserine ⇌ Succinate + H+ + Selenocystathionine | cytosol | 2.5.1.48 | - | -
Selenocystathionine L-homocysteine-lyase (deaminating) | H2O + Selenocystathionine → NH3 + Pyruvate + Selenohomocysteine | cytosol | 4.4.1.8 | - | -
O-Phosphorylhomoserine succinate-lyase (adding cysteine) | Selenocysteine + O-Phosphorylhomoserine ⇌ Phosphate + H+ + Selenocystathionine | cytosol | 2.5.1.48 | - | -
Hydrogen selenide:NADP+ oxidoreductase | 3 NADPH + 3 H+ + Selenite → 3 H2O + 3 NADP + Selenide | cytosol | 1.8.1.- | - | -